Biotin metabolism in Chlamydia trachomatis L2/434/Bu(i)
Subsystem of Path2Models BMID000000142145, a genome-scale metabolic model of Chlamydia trachomatis L2/434/Bu(i). It holds 2 reactions and 1 gene.
The model assigns no subsystems; reactions are grouped by the KEGG pathway of their KEGG reaction, so a group may be only a fragment of its pathway. Arrows are two-way because the pipeline did not curate directions.

- diphosphate(3-) + AMP + pimeloyl-CoA(5-) <=> CoA + pimelate(2-) + ATP in the intracellular. 6-Carboxyhyxanoate:CoA ligase (AMP-forming) (EC 6.2.1.14), encoded by MetaCyc_GJU4_826_MONOMER.
- H(+) + L-alanine zwitterion + pimeloyl-CoA(5-) <=> 8-amino-7-oxononanoic acid zwitterion + CoA + CO(2) in the intracellular. 6-Carboxyhexanoyl-CoA:L-alanine C-carboxyhexanoyltransferase (decarboxylating) (EC 2.3.1.47), encoded by MetaCyc_GJU4_826_MONOMER.